Purine synthesis in an organism or community that the file does not name
Subsystem of Pseudomonas_E_yamanorum_MAG_02_testmultiplegenomes (TheMEMOLab/SalmonMicrobialGenomeAtlas_SMGA), a genome-scale metabolic model of an organism or community that the file does not name. It holds 11 reactions and 13 genes.

reaction | equation | compartment | EC | gene rule | PMID
ADSL1r: adenylsuccinate lyase | N6-(1,2-Dicarboxyethyl)-AMP <=> AMP + Fumarate | cytosol | 4.3.2.2 | Pseudomonas_E_yamanorum_MAG_02__testmultiplegenomes.RAST.CDS.4551 or Pseudomonas_E_yamanorum_MAG_02__testmultiplegenomes.RAST.CDS.4551 | -
ADSL2r: adenylosuccinate lyase | (S)-2-[5-Amino-1-(5-phospho-D-ribosyl)imidazole-4-carboxamido]succinate <=> 5-Amino-1-(5-Phospho-D-ribosyl)imidazole-4-carboxamide + Fumarate | cytosol | 4.3.2.2 | Pseudomonas_E_yamanorum_MAG_02__testmultiplegenomes.RAST.CDS.4551 | -
AICAMPRT: 1-(5-Phosphoribosyl)-5-amino-4-imidazolecarboxamide:pyrophosphate phosphoribosyltransferase | 5-Amino-4-imidazolecarboxyamide + 5-Phospho-alpha-D-ribose 1-diphosphate => 5-Amino-1-(5-Phospho-D-ribosyl)imidazole-4-carboxamide + H+ + Diphosphate | cytosol | - | Pseudomonas_E_yamanorum_MAG_02__testmultiplegenomes.RAST.CDS.4748 | -
AIRC3: phosphoribosylaminoimidazole carboxylase (mutase rxn) | 5-amino-1-(5-phospho-D-ribosyl)imidazole-4-carboxylate <=> 5-phosphoribosyl-5-carboxyaminoimidazole | cytosol | 5.4.99.18 | Pseudomonas_E_yamanorum_MAG_02__testmultiplegenomes.RAST.CDS.4794 | -
GARFTi: phosphoribosylglycinamide formyltransferase, irreversible | 10-Formyltetrahydrofolate + N1-(5-Phospho-D-ribosyl)glycinamide => N2-Formyl-N1-(5-phospho-D-ribosyl)glycinamide + H+ + 5,6,7,8-Tetrahydrofolate | cytosol | - | Pseudomonas_E_yamanorum_MAG_02__testmultiplegenomes.RAST.CDS.614 | -
PRFGS: Phosphoribosylformylglycinamidine Synthase | ATP + N2-Formyl-N1-(5-phospho-D-ribosyl)glycinamide + L-glutamine + H2O => ADP + 2-(Formamido)-N1-(5-phospho-D-ribosyl)acetamidine + L-glutamate + H+ + phosphate | cytosol | 6.3.5.3 | Pseudomonas_E_yamanorum_MAG_02__testmultiplegenomes.RAST.CDS.5107 and Pseudomonas_E_yamanorum_MAG_02__testmultiplegenomes.RAST.CDS.5107 | -
PRAIS: phosphoribosylaminoimidazole synthase | ATP + 2-(Formamido)-N1-(5-phospho-D-ribosyl)acetamidine => ADP + 5-amino-1-(5-phospho-D-ribosyl)imidazole + 2 H+ + phosphate | cytosol | 6.3.3.1 | Pseudomonas_E_yamanorum_MAG_02__testmultiplegenomes.RAST.CDS.613 or Pseudomonas_E_yamanorum_MAG_02__testmultiplegenomes.RAST.CDS.1433 | -
AIRC2: phosphoribosylaminoimidazole carboxylase | 5-amino-1-(5-phospho-D-ribosyl)imidazole + ATP + Bicarbonate => 5-phosphoribosyl-5-carboxyaminoimidazole + ADP + H+ + phosphate | cytosol | 6.3.4.18 | Pseudomonas_E_yamanorum_MAG_02__testmultiplegenomes.RAST.CDS.4793 or Pseudomonas_E_yamanorum_MAG_02__testmultiplegenomes.RAST.CDS.4953 | -
GART: GAR transformylase-T | ATP + Formate + N1-(5-Phospho-D-ribosyl)glycinamide => ADP + N2-Formyl-N1-(5-phospho-D-ribosyl)glycinamide + H+ + phosphate | cytosol | 2.1.2, 2.1.2.- | Pseudomonas_E_yamanorum_MAG_02__testmultiplegenomes.RAST.CDS.5153 | -
GLUPRT: Glutamine Phosphoribosyldiphosphate Amidotransferase | L-glutamine + H2O + 5-Phospho-alpha-D-ribose 1-diphosphate => L-glutamate + Diphosphate + 5-Phospho-beta-D-ribosylamine | cytosol | 2.4.2.14 | Pseudomonas_E_yamanorum_MAG_02__testmultiplegenomes.RAST.CDS.427 | -
PRASCSi: phosphoribosylaminoimidazolesuccinocarboxamide synthase | 5-amino-1-(5-phospho-D-ribosyl)imidazole-4-carboxylate + L-aspartate + ATP => (S)-2-[5-Amino-1-(5-phospho-D-ribosyl)imidazole-4-carboxamido]succinate + ADP + H+ + phosphate | cytosol | 6.3.2.6 | Pseudomonas_E_yamanorum_MAG_02__testmultiplegenomes.RAST.CDS.2672 or Pseudomonas_E_yamanorum_MAG_02__testmultiplegenomes.RAST.CDS.1787 | -

Genes: Pseudomonas_E_yamanorum_MAG_02__testmultiplegenomes.RAST.CDS.4551, Pseudomonas_E_yamanorum_MAG_02__testmultiplegenomes.RAST.CDS.4748, Pseudomonas_E_yamanorum_MAG_02__testmultiplegenomes.RAST.CDS.4793, Pseudomonas_E_yamanorum_MAG_02__testmultiplegenomes.RAST.CDS.4953, Pseudomonas_E_yamanorum_MAG_02__testmultiplegenomes.RAST.CDS.4794, Pseudomonas_E_yamanorum_MAG_02__testmultiplegenomes.RAST.CDS.614, Pseudomonas_E_yamanorum_MAG_02__testmultiplegenomes.RAST.CDS.5153, Pseudomonas_E_yamanorum_MAG_02__testmultiplegenomes.RAST.CDS.427, Pseudomonas_E_yamanorum_MAG_02__testmultiplegenomes.RAST.CDS.613, Pseudomonas_E_yamanorum_MAG_02__testmultiplegenomes.RAST.CDS.1433, Pseudomonas_E_yamanorum_MAG_02__testmultiplegenomes.RAST.CDS.2672, Pseudomonas_E_yamanorum_MAG_02__testmultiplegenomes.RAST.CDS.1787, Pseudomonas_E_yamanorum_MAG_02__testmultiplegenomes.RAST.CDS.5107